bin_101 (msysbio/microbetag): Transport
Organism: an organism or community that the file does not name
124 reactions and 71 genes.
The model file names no subsystems; reactions are grouped by the subsystem or pathway that their identifiers have in BiGG, VMH, KEGG or MetaCyc, so a group may be only a fragment of its pathway.

reaction | equation | compartment | EC | gene rule | PMID
3AMPt6: 3  AMP transport inout via proton symport | 3 AMP [extracellular space] + H+ [extracellular space] -> 3 AMP [cytosol] + H+ [cytosol] | several | - | - | -
3CMPt6: 3  CMP transport in via proton symport | 3 CMP [extracellular space] + H+ [extracellular space] -> 3 CMP [cytosol] + H+ [cytosol] | several | - | - | -
3UMPt6: 3  UMP transport in via proton symport | 3 UMP [extracellular space] + H+ [extracellular space] -> 3 UMP [cytosol] + H+ [cytosol] | several | - | - | -
5MTRt2: 5 Methylthio D ribose transport inout via proton symport | 5-Methylthio-D-ribose [extracellular space] + H+ [extracellular space] -> 5-Methylthio-D-ribose [cytosol] + H+ [cytosol] | several | - | - | -
ACMANAt2: N acetyl D mannosamine proton symport | N-Acetyl-D-mannosamine [extracellular space] + H+ [extracellular space] -> N-Acetyl-D-mannosamine [cytosol] + H+ [cytosol] | several | - | - | -
ALAGLNtr: Dipeptide transport via ABC system ala-gln | Ala-Gln [extracellular space] + ATP [cytosol] + H2O [cytosol] -> ADP [cytosol] + Ala-Gln [cytosol] + H+ [cytosol] + Phosphate [cytosol] | several | - | - | -
ALAGLYtr: Dipeptide transport via ABC system ala-gly | L-alanylglycine [extracellular space] + ATP [cytosol] + H2O [cytosol] -> ADP [cytosol] + L-alanylglycine [cytosol] + H+ [cytosol] + Phosphate [cytosol] | several | - | - | -
ALAHIStr: Dipeptide transport via ABC system ala-his | Ala-His [extracellular space] + ATP [cytosol] + H2O [cytosol] -> ADP [cytosol] + Ala-His [cytosol] + H+ [cytosol] + Phosphate [cytosol] | several | - | - | -
ALALEUt: Dipeptide transport via ABC system ala-leu | Ala-Leu [extracellular space] + ATP [cytosol] + H2O [cytosol] -> ADP [cytosol] + Ala-Leu [cytosol] + H+ [cytosol] + Phosphate [cytosol] | several | - | - | -
ALATHRtr: Dipeptide transport via ABC system ala-thr | Ala-L-Thr-L [extracellular space] + ATP [cytosol] + H2O [cytosol] -> ADP [cytosol] + Ala-L-Thr-L [cytosol] + H+ [cytosol] + Phosphate [cytosol] | several | - | - | -
ALAabc: L-alanine transport via ABC system | L-Alanine [extracellular space] + ATP [cytosol] + H2O [cytosol] -> ADP [cytosol] + L-Alanine [cytosol] + H+ [cytosol] + Phosphate [cytosol] | several | - | c_000000006615_12 or c_000000006615_13 or (c_000000004142_14 and c_000000004142_15 and c_000000004142_16 and c_000000004142_17) | -
ARBabc: L-arabinose transport via ABC system | L-Arabinose [extracellular space] + ATP [cytosol] + H2O [cytosol] -> ADP [cytosol] + L-Arabinose [cytosol] + H+ [cytosol] + Phosphate [cytosol] | several | 3.6.3.17 | c_000000004947_48 and c_000000094538_6 | -
ARBt2r: L-arabinose transport via proton symport | L-Arabinose [extracellular space] + H+ [extracellular space] -> L-Arabinose [cytosol] + H+ [cytosol] | several | - | c_000000004947_47 | -
ASPabc: L-aspartate transport via ABC system | L-Aspartate [extracellular space] + ATP [cytosol] + H2O [cytosol] -> ADP [cytosol] + L-Aspartate [cytosol] + H+ [cytosol] + Phosphate [cytosol] | several | 3.6.3.21 | c_000000006615_12 or c_000000006615_13 | -
CA2abc1: Calcium efflux  via ABC system | ATP [cytosol] + Calcium [cytosol] + H2O [cytosol] -> ADP [cytosol] + Calcium [extracellular space] + H+ [cytosol] + Phosphate [cytosol] | several | 3.6.3.8 | c_000000031733_16 | -
CD2abc1: Cadmium transport out via ABC system | ATP [cytosol] + Cadmium [cytosol] + H2O [cytosol] -> ADP [cytosol] + Cadmium [extracellular space] + H+ [cytosol] + Phosphate [cytosol] | several | 3.6.3.3, 3.6.3.46 | c_000000044800_7 | -
CELLBabc: Cellobiose transport via ATP transporter | ATP [cytosol] + Cellobiose [extracellular space] + H2O [cytosol] -> ADP [cytosol] + Cellobiose [cytosol] + H+ [cytosol] + Phosphate [cytosol] | several | - | c_000000018288_20 or c_000000018288_21 | -
CHOLSabc_1: Choline sulfate transport in via ABC system | ATP [cytosol] + Choline sulfate [extracellular space] + H2O [cytosol] -> ADP [cytosol] + Choline sulfate [cytosol] + H+ [cytosol] + Phosphate [cytosol] | several | - | c_000000004142_19 | -
CRNabc: L-carnitine transport via ABC system | ATP [cytosol] + L-Carnitine [extracellular space] + H2O [cytosol] -> ADP [cytosol] + L-Carnitine [cytosol] + H+ [cytosol] + Phosphate [cytosol] | several | - | c_000000004142_19 | -
CYSTabc: L cystine transport via ABC system | ATP [cytosol] + L-Cystathionine [extracellular space] + H2O [cytosol] -> ADP [cytosol] + L-Cystathionine [cytosol] + H+ [cytosol] + Phosphate [cytosol] | several | - | - | -
CYSabc: L-cysteine transport via ABC system | ATP [cytosol] + L-Cysteine [extracellular space] + H2O [cytosol] -> ADP [cytosol] + L-Cysteine [cytosol] + H+ [cytosol] + Phosphate [cytosol] | several | 3.6.3.21 | c_000000006615_12 or c_000000006615_13 | -
DDCAt2pp: Dodecanoate transport via proton symport | Dodecanoate (n-C12:0) [periplasm] + H+ [periplasm] -> Dodecanoate (n-C12:0) [cytosol] + H+ [cytosol] | several | - | - | -
DIPEPabc1: Dipeptide transport via ABC system  ala asp | Ala L asp L [extracellular space] + ATP [cytosol] + H2O [cytosol] -> ADP [cytosol] + Ala L asp L [cytosol] + H+ [cytosol] + Phosphate [cytosol] | several | - | c_000000001810_35 and c_000000002768_48 and c_000000003999_49 | -
DIPEPabc10: Dipeptide transport via ABC system  gly glu | ATP [cytosol] + Gly glu L [extracellular space] + H2O [cytosol] -> ADP [cytosol] + Gly glu L [cytosol] + H+ [cytosol] + Phosphate [cytosol] | several | - | c_000000001810_35 and c_000000002768_48 and c_000000003999_49 | -
DIPEPabc12: Dipeptide transport via ABC system  met ala | ATP [cytosol] + H2O [cytosol] + Met L ala L C8H16N2O3S [extracellular space] -> ADP [cytosol] + H+ [cytosol] + Met L ala L C8H16N2O3S [cytosol] + Phosphate [cytosol] | several | - | c_000000001810_35 and c_000000002768_48 and c_000000003999_49 | -
DIPEPabc13: Dipeptide transport via ABC system  gly asp | ATP [cytosol] + Gly asp L [extracellular space] + H2O [cytosol] -> ADP [cytosol] + Gly asp L [cytosol] + H+ [cytosol] + Phosphate [cytosol] | several | - | c_000000001810_35 and c_000000002768_48 and c_000000003999_49 | -
DIPEPabc14: Dipeptide transport via ABC system  gly pro L | ATP [cytosol] + Gly pro L C7H12N2O3 [extracellular space] + H2O [cytosol] -> ADP [cytosol] + Gly pro L C7H12N2O3 [cytosol] + H+ [cytosol] + Phosphate [cytosol] | several | - | c_000000001810_35 and c_000000002768_48 and c_000000003999_49 | -
DIPEPabc15: Dipeptide transport via ABC system  cgly | ATP [cytosol] + Cys Gly [extracellular space] + H2O [cytosol] -> ADP [cytosol] + Cys Gly [cytosol] + H+ [cytosol] + Phosphate [cytosol] | several | - | c_000000001810_35 and c_000000002768_48 and c_000000003999_49 | -
DIPEPabc3: Dipeptide transport via ABC system  ala glu | Ala L glu L [extracellular space] + ATP [cytosol] + H2O [cytosol] -> ADP [cytosol] + Ala L glu L [cytosol] + H+ [cytosol] + Phosphate [cytosol] | several | - | c_000000001810_35 and c_000000002768_48 and c_000000003999_49 | -
DIPEPabc8: Dipeptide transport via ABC system  gly asn | ATP [cytosol] + Gly asn L [extracellular space] + H2O [cytosol] -> ADP [cytosol] + Gly asn L [cytosol] + H+ [cytosol] + Phosphate [cytosol] | several | - | c_000000001810_35 and c_000000002768_48 and c_000000003999_49 | -
DTMPt6: DTMP transport inout via proton symport | DTMP [extracellular space] + H+ [extracellular space] -> DTMP [cytosol] + H+ [cytosol] | several | - | - | -
F6Pt6_2: Fructose 6 phosphate transport via phosphate antiport | D-Fructose 6-phosphate [extracellular space] + 2 Phosphate [cytosol] -> D-Fructose 6-phosphate [cytosol] + 2 Phosphate [extracellular space] | several | - | - | -
FE2abc: Iron (II) transport via ABC system | ATP [cytosol] + Fe2+ [extracellular space] + H2O [cytosol] -> ADP [cytosol] + Fe2+ [cytosol] + H+ [cytosol] + Phosphate [cytosol] | several | - | c_000000001749_62 or c_000000239343_1 | -
FE3abc: Iron (III) transport via ABC system | ATP [cytosol] + Iron (Fe3+) [extracellular space] + H2O [cytosol] -> ADP [cytosol] + Iron (Fe3+) [cytosol] + H+ [cytosol] + Phosphate [cytosol] | several | 3.6.3.30 | c_000000001749_61 or c_000000001749_62 or c_000000016235_1 or c_000000055519_4 or c_000000055519_6 or (c_000000001749_61 and c_000000001749_62) or (c_000000001749_61 and c_000000055519_6) | -
FEDCabc: Iron  III  dicitrate transport via ABC system | ATP [cytosol] + 2 Citrate [extracellular space] + Iron (Fe3+) [extracellular space] + H2O [cytosol] -> ADP [cytosol] + 2 Citrate [cytosol] + Iron (Fe3+) [cytosol] + H+ [cytosol] + Phosphate [cytosol] | several | - | c_000000055519_4 or (c_000000055519_4 and c_000000055519_5) or (c_000000055519_4 and c_000000055519_6) or (c_000000055519_4 and c_000000055519_5 and c_000000055519_6) | -
GLCabc: D-glucose transport via ABC system | ATP [cytosol] + D-Glucose [extracellular space] + H2O [cytosol] -> ADP [cytosol] + D-Glucose [cytosol] + H+ [cytosol] + Phosphate [cytosol] | several | 3.6.3.17 | c_000000074915_6 or (c_000000004947_47 and c_000000004947_48) or (c_000000074915_5 and c_000000074915_6) | -
GLNabc: L-glutamine transport via ABC system | ATP [cytosol] + L-Glutamine [extracellular space] + H2O [cytosol] -> ADP [cytosol] + L-Glutamine [cytosol] + H+ [cytosol] + Phosphate [cytosol] | several | 3.6.3.21 | c_000000006615_11 or c_000000006615_12 or c_000000006615_13 or (c_000000006615_12 and c_000000006615_13) | -
GLUabc: L-glutamate transport via ABC system | ATP [cytosol] + L-Glutamate [extracellular space] + H2O [cytosol] -> ADP [cytosol] + L-Glutamate [cytosol] + H+ [cytosol] + Phosphate [cytosol] | several | 3.6.3.21 | c_000000006615_12 or c_000000006615_13 | -
GLYBabc: Glycine betaine transport via ABC system | ATP [cytosol] + Glycine betaine [extracellular space] + H2O [cytosol] -> ADP [cytosol] + Glycine betaine [cytosol] + H+ [cytosol] + Phosphate [cytosol] | several | - | c_000000004142_19 | -
GLYC3Pabc: Sn-Glycerol 3-phosphate transport via ABC system | ATP [cytosol] + Glycerol 3-phosphate [extracellular space] + H2O [cytosol] -> ADP [cytosol] + Glycerol 3-phosphate [cytosol] + H+ [cytosol] + Phosphate [cytosol] | several | 3.6.3.20 | c_000000004947_48 | -
GLYCYSabc: Gly-Cys ABC transporters | ATP [cytosol] + Gly-Cys [extracellular space] + H2O [cytosol] -> ADP [cytosol] + Gly-Cys [cytosol] + Phosphate [cytosol] | several | - | - | -
GLYGLNtr: Dipeptide transport via ABC system gly-gln | ATP [cytosol] + Gly-Gln [extracellular space] + H2O [cytosol] -> ADP [cytosol] + Gly-Gln [cytosol] + H+ [cytosol] + Phosphate [cytosol] | several | - | - | -
GLYGLYGLNtr: Tripeptide transport | ATP [cytosol] + Glycine-glycine-glutamine tripeptide [extracellular space] + H2O [cytosol] -> ADP [cytosol] + Glycine-glycine-glutamine tripeptide [cytosol] + H+ [cytosol] + Phosphate [cytosol] | several | - | - | -
GLYLEUtr: Gly-Leu ABC transporters | ATP [cytosol] + Gly-Leu [extracellular space] + H2O [cytosol] -> ADP [cytosol] + Gly-Leu [cytosol] + Phosphate [cytosol] | several | - | - | -
GLYMETtr: Dipeptide transport via ABC system gly-met | ATP [cytosol] + Gly-Met [extracellular space] + H2O [cytosol] -> ADP [cytosol] + Gly-Met [cytosol] + H+ [cytosol] + Phosphate [cytosol] | several | - | - | -
GLYPHEtr: Gly-Phe ABC transporters | ATP [cytosol] + Gly-Phe [extracellular space] + H2O [cytosol] -> ADP [cytosol] + Gly-Phe [cytosol] + Phosphate [cytosol] | several | - | - | -
GLYTYRabc: Gly-Try ABC transporters | ATP [cytosol] + Gly-Tyr [extracellular space] + H2O [cytosol] -> ADP [cytosol] + Gly-Tyr [cytosol] + Phosphate [cytosol] | several | - | - | -
GLYabcpp: Glycine transport via ABC system | ATP [cytosol] + Glycine [periplasm] + H2O [cytosol] -> ADP [cytosol] + Glycine [cytosol] + H+ [cytosol] + Phosphate [cytosol] | several | - | c_000000004142_15 or c_000000006615_13 | -
GMPt6: GMP transport inout via proton symport | GMP [extracellular space] + H+ [extracellular space] -> GMP [cytosol] + H+ [cytosol] | several | - | - | -
GTHRDt2_1: Glutathione transport | ATP [cytosol] + Reduced glutathione [extracellular space] + H2O [cytosol] -> ADP [cytosol] + Reduced glutathione [cytosol] + H+ [cytosol] + Phosphate [cytosol] | several | - | c_000000004142_11 or c_000000006513_39 or c_000000006615_13 or c_000000018288_22 or (c_000000004142_11 and c_000000006513_39) | -
H2St1: H2s transport (diffusion) | Hydrogen sulfide [cytosol] <-> Hydrogen sulfide [extracellular space] | several | - | none (spontaneous) | -
HISabc: L-histidine transport via ABC system | ATP [cytosol] + H2O [cytosol] + L-Histidine [extracellular space] -> ADP [cytosol] + H+ [cytosol] + L-Histidine [cytosol] + Phosphate [cytosol] | several | 3.6.3.21 | c_000000006615_12 or c_000000006615_13 | -
HPACt2r: Ydroxyphenylacetate transport in via proton symporter | 4-Hydroxyphenylacetate [extracellular space] + H+ [extracellular space] -> 4-Hydroxyphenylacetate [cytosol] + H+ [cytosol] | several | - | - | -
ILEabc: L-isoleucine transport via ABC system | ATP [cytosol] + H2O [cytosol] + L-Isoleucine [extracellular space] -> ADP [cytosol] + H+ [cytosol] + L-Isoleucine [cytosol] + Phosphate [cytosol] | several | - | c_000000006615_12 or c_000000006615_13 or (c_000000004142_14 and c_000000004142_15 and c_000000004142_16 and c_000000004142_17) | -
Kabc: Potassium ABC transporter | ATP [cytosol] + H2O [cytosol] + Potassium [extracellular space] -> ADP [cytosol] + H+ [cytosol] + Potassium [cytosol] + Phosphate [cytosol] | several | 3.6.3.10, 3.6.3.12 | (c_000000018288_1 and c_000000018288_2) or (c_000000018288_1 and c_000000018288_2 and c_000000025833_2) | -
LACLt2 | L-Lactate [extracellular space] <-> L-Lactate [cytosol] | several | - | c_000000004018_7 | -
LCTSabc: Lactose transport via ABC system (import) | ATP [cytosol] + H2O [cytosol] + Lactose [extracellular space] -> ADP [cytosol] + H+ [cytosol] + Lactose [cytosol] + Phosphate [cytosol] | several | - | c_000000004947_48 or c_000000074915_6 | -
LCYSTabc: Cysteate transport via ABC system | L-Cysteate [extracellular space] + ATP [cytosol] + H2O [cytosol] -> L-Cysteate [cytosol] + ADP [cytosol] + H+ [cytosol] + Phosphate [cytosol] | several | - | c_000000026983_7 | -
LEUabc: L-leucine transport via ABC system | ATP [cytosol] + H2O [cytosol] + L-Leucine [extracellular space] -> ADP [cytosol] + H+ [cytosol] + L-Leucine [cytosol] + Phosphate [cytosol] | several | - | c_000000006615_12 or c_000000006615_13 or (c_000000004142_14 and c_000000004142_15 and c_000000004142_16 and c_000000004142_17) | -
LEUt4rpp: L-leucine transport in via sodium symport | L-Leucine [periplasm] + Sodium [periplasm] <-> L-Leucine [cytosol] + Sodium [cytosol] | several | - | - | -
LYSGLUGLYtr: Tripeptide transport | ATP [cytosol] + H2O [cytosol] + Lysine-glutamine-glycine tripeptide [extracellular space] -> ADP [cytosol] + H+ [cytosol] + Lysine-glutamine-glycine tripeptide [cytosol] + Phosphate [cytosol] | several | - | - | -
MALTHPabc | ATP [cytosol] + H2O [cytosol] + Maltoheptaose [extracellular space] -> ADP [cytosol] + H+ [cytosol] + Maltoheptaose [cytosol] + Phosphate [cytosol] | several | - | c_000000074915_5 and c_000000074915_6 | -
MALTHXabc: Maltohexaose transport via ABC system | ATP [cytosol] + H2O [cytosol] + Maltohexaose [extracellular space] -> ADP [cytosol] + H+ [cytosol] + Maltohexaose [cytosol] + Phosphate [cytosol] | several | - | c_000000002415_42 and c_000000074915_5 and c_000000074915_6 | -
MALTTRabc: Maltotriose transport via ABC system | ATP [cytosol] + H2O [cytosol] + Maltotriose [extracellular space] -> ADP [cytosol] + H+ [cytosol] + Maltotriose [cytosol] + Phosphate [cytosol] | several | 3.6.3 | c_000000002415_42 and c_000000074915_5 and c_000000074915_6 | -
MALTabc: Maltose transport via ABC system | ATP [cytosol] + H2O [cytosol] + Maltose [extracellular space] -> ADP [cytosol] + H+ [cytosol] + Maltose [cytosol] + Phosphate [cytosol] | several | 3.6.3.19 | c_000000002415_42 or c_000000074915_6 or (c_000000004947_47 and c_000000004947_48) or (c_000000074915_5 and c_000000074915_6) | -
MALt4: Namalate symporter | L-Malate [extracellular space] + Sodium [extracellular space] -> L-Malate [cytosol] + Sodium [cytosol] | several | - | c_000000005343_9 | -
MANBabc: Mannobiose transport via ABC transporter | ATP [cytosol] + H2O [cytosol] + Mannobiose (beta-1,4) [extracellular space] -> ADP [cytosol] + H+ [cytosol] + Mannobiose (beta-1,4) [cytosol] + Phosphate [cytosol] | several | - | c_000000018288_21 | -
MANTRabc: Mannotriose transport via ABC transporter | ATP [cytosol] + H2O [cytosol] + Mannotriose (beta-1,4) [extracellular space] -> ADP [cytosol] + H+ [cytosol] + Mannotriose (beta-1,4) [cytosol] + Phosphate [cytosol] | several | - | c_000000018288_21 | -
METabc: L-methionine transport via ABC system | ATP [cytosol] + H2O [cytosol] + L-Methionine [extracellular space] -> ADP [cytosol] + H+ [cytosol] + L-Methionine [cytosol] + Phosphate [cytosol] | several | - | c_000000006615_12 or c_000000006615_13 | -
MFUMt8: Na+/fumarate symporter | Fumarate [extracellular space] + Sodium [extracellular space] -> Fumarate [cytosol] + Sodium [cytosol] | several | - | c_000000005343_9 | -
MGt5: Magnesium transport in/out via permease (no H+) | Magnesium [cytosol] <-> Magnesium [extracellular space] | several | - | c_000000001749_4 or c_000000004953_38 | -
MNabc: Manganese transport via ABC system | ATP [cytosol] + H2O [cytosol] + Manganese [extracellular space] -> ADP [cytosol] + H+ [cytosol] + Manganese [cytosol] + Phosphate [cytosol] | several | 3.6.3.35 | c_000000005343_24 | -
MOBDabc: Molybdate transport via ABC system | ATP [cytosol] + H2O [cytosol] + Molybdate [extracellular space] -> ADP [cytosol] + H+ [cytosol] + Molybdate [cytosol] + Phosphate [cytosol] | several | 3.6.3.29 | c_000000016235_1 or (c_000000003999_59 and c_000000016235_1) | -
MSO3abc: Methanesulfonate transport via ABC system | ATP [cytosol] + H2O [cytosol] + Methanesulfonate [extracellular space] -> ADP [cytosol] + H+ [cytosol] + Methanesulfonate [cytosol] + Phosphate [cytosol] | several | - | c_000000026983_7 | -
NAt3_2: Sodium proton antiporter (H:NA is 2) | 2 H+ [extracellular space] + Sodium [cytosol] -> 2 H+ [cytosol] + Sodium [extracellular space] | several | - | c_000000001749_34 | -
NO3t3: Nitrate transport in via proton symport | H+ [extracellular space] + Nitrate [cytosol] -> H+ [cytosol] + Nitrate [extracellular space] | several | - | - | -
PIabc: Phosphate transport via ABC system | ATP [cytosol] + H2O [cytosol] + Phosphate [extracellular space] -> ADP [cytosol] + H+ [cytosol] + 2 Phosphate [cytosol] | several | 3.6.3.27 | c_000000013109_6 or (c_000000013109_6 and c_000000013109_7 and c_000000013109_8) | -
PPANA: Inorganic diphosphatase (sodium translocation) | H2O [cytosol] + Sodium [cytosol] + Diphosphate [cytosol] -> H+ [cytosol] + Sodium [extracellular space] + 2 Phosphate [cytosol] | several | - | c_000000005333_23 | -
PPIabc: Diphosphate transport in via ABC system | ATP [cytosol] + H2O [cytosol] + Diphosphate [extracellular space] -> ADP [cytosol] + H+ [cytosol] + Phosphate [cytosol] + Diphosphate [cytosol] | several | - | c_000000013109_6 | -
PROHISGLUtr: Tripeptide Opp3 transport | ATP [cytosol] + H2O [cytosol] + Proline-histidine-glutamine tripeptide [extracellular space] -> ADP [cytosol] + H+ [cytosol] + Phosphate [cytosol] + Proline-histidine-glutamine tripeptide [cytosol] | several | - | - | -
PROabc: L-proline transport via ABC system | ATP [cytosol] + H2O [cytosol] + L-Proline [extracellular space] -> ADP [cytosol] + H+ [cytosol] + Phosphate [cytosol] + L-Proline [cytosol] | several | - | c_000000006615_12 or c_000000006615_13 | -
PTRCabc: Putrescine transport via ABC system | ATP [cytosol] + H2O [cytosol] + Putrescine [extracellular space] -> ADP [cytosol] + H+ [cytosol] + Phosphate [cytosol] + Putrescine [cytosol] | several | 3.6.3.31 | c_000000004018_22 or c_000000004142_19 or c_000000053015_7 or (c_000000004018_19 and c_000000053015_7 and c_000000479613_3) or (c_000000004018_19 and c_000000004018_20 and c_000000004018_21 and c_000000053015_7) or (c_000000004018_19 and c_000000004018_21 and c_000000011028_23 and c_000000053015_5) | -
AGMPTRCtpp: Agmatine/putrescine antiporter (periplasm) | Agmatine [periplasm] + Putrescine [cytosol] <-> Agmatine [cytosol] + Putrescine [periplasm] | several | - | - | -
RAFFINt2: Raffinose transport in via proton symport | H+ [extracellular space] + Raffinose [extracellular space] -> H+ [cytosol] + Raffinose [cytosol] | several | - | - | -
RIBFLVt2: Riboflavin transport in via proton symport | H+ [extracellular space] + Riboflavin C17H20N4O6 [extracellular space] -> H+ [cytosol] + Riboflavin C17H20N4O6 [cytosol] | several | - | - | -
RMNabc: L-rhamnose transport (ATP-dependent) | ATP [cytosol] + H2O [cytosol] + L-Rhamnose [extracellular space] -> ADP [cytosol] + H+ [cytosol] + Phosphate [cytosol] + L-Rhamnose [cytosol] | several | - | c_000000001810_34 and c_000000001810_35 and c_000000003999_34 and c_000000047390_4 | -
SERGLUGLNtr: Tripeptide transport | ATP [cytosol] + H2O [cytosol] + Serine-glutamine-glycine tripeptide [extracellular space] -> ADP [cytosol] + H+ [cytosol] + Phosphate [cytosol] + Serine-glutamine-glycine tripeptide [cytosol] | several | - | - | -
SERabcpp: L-serine transport via ABC system (periplasm) | ATP [cytosol] + H2O [cytosol] + L-Serine [periplasm] -> ADP [cytosol] + H+ [cytosol] + Phosphate [cytosol] + L-Serine [cytosol] | several | - | c_000000004142_15 | -
SMIA1abc: Siderophore Mediated Iron Acquisition: Staphyloferrin A transport via ABC | ATP [cytosol] + H2O [cytosol] + Iron bound extracellular staphyloferrin B [extracellular space] -> ADP [cytosol] + Fe2+ [cytosol] + H+ [cytosol] + Phosphate [cytosol] + Staphyloferrin B [cytosol] | several | - | c_000000001749_62 | -
SMIA2abc: Siderophore Mediated Iron Acquisition: Staphyloferrin B transport via ABC | ATP [cytosol] + H2O [cytosol] + Iron bound extracellular staphyloferrin A [extracellular space] -> ADP [cytosol] + Fe2+ [cytosol] + H+ [cytosol] + Phosphate [cytosol] + Staphyloferrin A [cytosol] | several | - | c_000000001749_62 | -
SMIA1Eabc: Siderophore Mediated Iron Acquisition: Staphyloferrin A export | ATP [cytosol] + H2O [cytosol] + Staphyloferrin A [cytosol] -> ADP [cytosol] + H+ [cytosol] + Phosphate [cytosol] + Staphyloferrin A [extracellular space] | several | - | c_000000001749_62 | -
SO4t2: Sulfate transport in via proton symport | H+ [extracellular space] + Sulfate [extracellular space] -> H+ [cytosol] + Sulfate [cytosol] | several | - | c_000000035896_8 | -
SPMDabc: Spermidine transport via ABC system | ATP [cytosol] + H2O [cytosol] + Spermidine [extracellular space] -> ADP [cytosol] + H+ [cytosol] + Phosphate [cytosol] + Spermidine [cytosol] | several | 3.6.3.31 | c_000000004018_22 or c_000000053015_7 or (c_000000004018_19 and c_000000004018_20 and c_000000004018_21 and c_000000053015_7) or (c_000000004018_19 and c_000000004018_21 and c_000000011028_23 and c_000000053015_5) | -
SUCRabcpp_syn: Sucrose ABC transporter (periplasm) | ATP [cytosol] + H2O [cytosol] + Sucrose [periplasm] -> ADP [cytosol] + H+ [cytosol] + Phosphate [cytosol] + Sucrose [cytosol] | several | - | c_000000002415_42 and c_000000002768_39 and c_000000002768_40 and c_000000002768_41 | -
SUCpts: Sucrose transport via PEP:Pyr PTS | Phosphoenolpyruvate [cytosol] + Sucrose [extracellular space] -> Pyruvate [cytosol] + Sucrose 6-phosphate [cytosol] | several | - | - | -
SULabc: Sulfate transport via ABC system | ATP [cytosol] + H2O [cytosol] + Sulfate [extracellular space] -> ADP [cytosol] + H+ [cytosol] + Phosphate [cytosol] + Sulfate [cytosol] | several | 3.6.3.25 | c_000000016235_1 or (c_000000003999_59 and c_000000016235_1) | -
TAURabc: Taurine transport via ABC system | ATP [cytosol] + H2O [cytosol] + Taurine [extracellular space] -> ADP [cytosol] + H+ [cytosol] + Phosphate [cytosol] + Taurine [cytosol] | several | 3.6.3.36 | c_000000006513_21 or c_000000026983_7 | -
THMDt2: Thymidine transport in via proton symport | H+ [extracellular space] + Thymidine [extracellular space] -> H+ [cytosol] + Thymidine [cytosol] | several | - | - | -
TREabc: Trehalose  transport via ABC system | ATP [cytosol] + H2O [cytosol] + Trehalose [extracellular space] -> ADP [cytosol] + H+ [cytosol] + Phosphate [cytosol] + Trehalose [cytosol] | several | - | c_000000074915_5 and c_000000074915_6 | -
TSULabc: Thiosulfate transport via ABC system | ATP [cytosol] + H2O [cytosol] + Thiosulfate [extracellular space] -> ADP [cytosol] + H+ [cytosol] + Phosphate [cytosol] + Thiosulfate [cytosol] | several | 3.6.3.25 | c_000000016235_1 | -
VALabc: L-valine transport via ABC system | ATP [cytosol] + H2O [cytosol] + L-Valine [extracellular space] -> ADP [cytosol] + H+ [cytosol] + Phosphate [cytosol] + L-Valine [cytosol] | several | - | c_000000006615_12 or c_000000006615_13 or (c_000000004142_14 and c_000000004142_15 and c_000000004142_16 and c_000000004142_17) | -
XYLabc: D-xylose transport via ABC system | ATP [cytosol] + H2O [cytosol] + D-Xylose [extracellular space] -> ADP [cytosol] + H+ [cytosol] + Phosphate [cytosol] + D-Xylose [cytosol] | several | - | c_000000008294_35 or c_000000018288_22 or (c_000000001810_34 and c_000000001810_35 and c_000000047390_4 and c_000000047390_5 and c_000000047390_6) | -
XYLt2: D-xylose transport in via proton symport | H+ [extracellular space] + D-Xylose [extracellular space] -> H+ [cytosol] + D-Xylose [cytosol] | several | - | c_000000004947_47 | -
ZNabc: Zinc transport via ABC system | ATP [cytosol] + H2O [cytosol] + Zinc [extracellular space] -> ADP [cytosol] + H+ [cytosol] + Phosphate [cytosol] + Zinc [cytosol] | several | 3.6.3.5 | c_000000044800_7 or c_000000217491_4 | -
ACTNabc: Acetoin transport via ABC system | R Acetoin [extracellular space] + ATP [cytosol] + H2O [cytosol] -> R Acetoin [cytosol] + ADP [cytosol] + H+ [cytosol] + Phosphate [cytosol] | several | - | c_000000002768_56 or (c_000000002768_56 and c_000000016235_12) | -
ACTNabc1: Acetoin efflux  via ABC system | R Acetoin [cytosol] + ATP [cytosol] + H2O [cytosol] -> R Acetoin [extracellular space] + ADP [cytosol] + H+ [cytosol] + Phosphate [cytosol] | several | - | c_000000002768_56 and c_000000016235_12 | -
CHLabc: Choline transport via ABC system | ATP [cytosol] + Choline [extracellular space] + H2O [cytosol] -> ADP [cytosol] + Choline [cytosol] + H+ [cytosol] + Phosphate [cytosol] | several | - | c_000000004142_19 | -
CHLabc_rev: T00114b | ATP [cytosol] + Choline [cytosol] + H2O [cytosol] -> ADP [cytosol] + Choline [extracellular space] + H+ [cytosol] + Phosphate [cytosol] | several | - | - | -
COBALTt5: Cobalt (Co+2) transport via diffusion (extracellular to cytoplasm) | Co2+ [cytosol] <-> Co2+ [extracellular space] | several | - | c_000000004953_38 | -
COabc: Cobalt transport via ABC system | ATP [cytosol] + Co2+ [extracellular space] + H2O [cytosol] -> ADP [cytosol] + Co2+ [cytosol] + H+ [cytosol] + Phosphate [cytosol] | several | - | c_000000217491_4 | -
Cuabc: Copper transport via ABC system | ATP [cytosol] + Copper [extracellular space] + H2O [cytosol] -> ADP [cytosol] + Copper [cytosol] + H+ [cytosol] + Phosphate [cytosol] | several | 3.6.3.4 | c_000000001749_10 | -
Cut1: Copper export via ATPase | ATP [cytosol] + Copper [cytosol] + H2O [cytosol] -> ADP [cytosol] + Copper [extracellular space] + H+ [cytosol] + Phosphate [cytosol] | several | 3.6.3.4 | c_000000001749_10 | -
HMR_9610: Na+/succinate symporter | Sodium [extracellular space] + Succinate [extracellular space] -> Sodium [cytosol] + Succinate [cytosol] | several | - | c_000000005343_9 | -
TARTRt7: Tartrate/succinate antiporter | Succinate [cytosol] + L-tartrate [extracellular space] <-> Succinate [extracellular space] + L-tartrate [cytosol] | several | - | - | -
NIabc: Nickel transport via ABC system | ATP [cytosol] + H2O [cytosol] + Nickel [extracellular space] -> ADP [cytosol] + H+ [cytosol] + Nickel [cytosol] + Phosphate [cytosol] | several | 3.6.3.24 | c_000000217491_4 or (c_000000036111_13 and c_000000217491_4) | -
NIt5: Nickel transport in/out via permease(noH+) | Nickel [cytosol] <-> Nickel [extracellular space] | several | - | c_000000004953_38 | -
RIBabc: D-ribose transport via ABC system | ATP [cytosol] + H2O [cytosol] + D-Ribose [extracellular space] -> ADP [cytosol] + H+ [cytosol] + Phosphate [cytosol] + D-Ribose [cytosol] | several | 3.6.3.17 | c_000000008294_23 or c_000000008294_35 or c_000000074915_6 or (c_000000004947_47 and c_000000004947_48) or (c_000000074915_5 and c_000000074915_6) | -
RIBabc1: D ribose transport out via ABC system | ATP [cytosol] + H2O [cytosol] + D-Ribose [cytosol] -> ADP [cytosol] + H+ [cytosol] + Phosphate [cytosol] + D-Ribose [extracellular space] | several | - | c_000000008294_23 | -
Boundary reactions, extracellular space, both ways: Methanethiol; Coenzyme A; Chloride.
Boundary reactions, cytosol, both ways: Phenylethyl alcohol.
Boundary reactions, cytosol, leaves the system: Staphyloferrin B.
Boundary reactions, extracellular space, leaves the system: Folate.

Genes: c_000000002768_56, c_000000016235_12, c_000000006615_12, c_000000006615_13, c_000000004142_14, c_000000004142_15, c_000000004142_16, c_000000004142_17, c_000000004947_48, c_000000094538_6, c_000000004947_47, c_000000031733_16, c_000000044800_7, c_000000018288_20, c_000000018288_21, c_000000004142_19, c_000000004953_38, c_000000217491_4, c_000000001749_10, c_000000001810_35, c_000000002768_48, c_000000003999_49, c_000000001749_62, c_000000239343_1, c_000000001749_61, c_000000016235_1, c_000000055519_4, c_000000055519_6, c_000000055519_5, c_000000074915_6, c_000000074915_5, c_000000006615_11, c_000000004142_11, c_000000006513_39, c_000000018288_22, c_000000005343_9, c_000000018288_1, c_000000018288_2, c_000000025833_2, c_000000004018_7, c_000000026983_7, c_000000002415_42, c_000000001749_4, c_000000005343_24, c_000000003999_59, c_000000001749_34, c_000000036111_13, c_000000013109_6, c_000000013109_7, c_000000013109_8, c_000000005333_23, c_000000004018_22, c_000000053015_7, c_000000004018_19, c_000000479613_3, c_000000004018_20, c_000000004018_21, c_000000011028_23, c_000000053015_5, c_000000008294_23, c_000000008294_35, c_000000001810_34, c_000000003999_34, c_000000047390_4, c_000000035896_8, c_000000002768_39, c_000000002768_40, c_000000002768_41, c_000000006513_21, c_000000047390_5, c_000000047390_6